One subsystem of 154046.226 (emmamglass/ProbioticsAndWomensHealth), a genome-scale metabolic model of Hungatella hathewayi: 68 reactions and 81 genes.
The model file names no subsystems; reactions are grouped by the subsystem or pathway that their identifiers have in BiGG, VMH, KEGG or MetaCyc, so a group may be only a fragment of its pathway.
The model names genes by KEGG entries, such as csh:Closa_1601. These are probably homologs, not this organism's own genes.

- Orotidylic acid + PPi + H+ <=> PRPP + Orotate in the cytosol. OPRT (EC 2.4.2.10), encoded by csh:Closa_1601 or acou:A5CBH24_14940 or fpa:FPR_18380.
- Uracil + PRPP => PPi + H+ + UMP in the cytosol. UMP diphosphorylase (EC 2.4.2.9), encoded by csh:Closa_1878.
- UMP + ATP + H+ <=> UDP + ADP in the cytosol. Ump Kinase (EC 2.7.4.14, 2.7.4.22, 2.7.4.4), encoded by cbol:CGC65_16175 or cle:Clole_1142 or csh:Closa_2028 or anr:Ana3638_08375 or rho:RHOM_07605 or csh:Closa_0958.
- H2O + UMP => Uridine + Phosphate in the cytosol. Rxnqt-4150 (EC 3.1.3.5), encoded by csh:Closa_3590 or bih:BIP78_1623 or elm:ELI_2095 or bpro:PMF13cell1_04066 or pvo:PVOR_03923 or gpa:GPA_27650 or pswu:SY83_03090 or plut:EI981_24425.
- H2O + H+ + Cytidine <=> NH3 + Uridine in the cytosol. Cytidine Deaminase (EC 3.5.4.5), encoded by csh:Closa_1683.
- Phosphate + Uridine <=> Uracil + Ribose 1-phosphate in the cytosol. Uridine:Phosphate Alpha-D-Ribosyltransferase (EC 2.4.2.2, 2.4.2.3), encoded by bpro:PMF13cell1_03274 or lbw:C3V36_13065 or phl:KKY_826 or csh:Closa_0980.
- Uracil + O2 + FMNH2 => (2Z)-3-(carbamoylamino)prop-2-eneperoxoic acid + FMN in the cytosol. Uracil,Fmnh2:Oxygen Oxidoreductase (Uracil Hydroxylating, Ring-Opening) (EC 1.14.99.46), encoded by rgr:FZ934_23350.
- Phosphate + Deoxyuridine <=> Uracil + deoxyribose-1-phosphate in the cytosol. deoxyuridine:orthophosphate 2-deoxy-D-ribosyltransferase (EC 2.4.2.1, 2.4.2.23, 2.4.2.3), encoded by csh:Closa_1682 or bpro:PMF13cell1_03274 or lbw:C3V36_13065 or csh:Closa_3404 or phl:KKY_826 or csh:Closa_0980.
- Hydrouracil + NAD <=> NADH + H+ + Uracil in the cytosol. 5,6-Dihydrouracil:NAD+ oxidoreductase (EC 1.3.1.1), encoded by dov:DSCO28_56600.
- ITP + Uridine <=> H+ + IDP + UMP in the cytosol. ITP:uridine 5'-phosphotransferase (EC 2.7.1.48), encoded by csh:Closa_2187 or csh:Closa_1962.
- ITP + Cytidine <=> CMP + H+ + IDP in the cytosol. ITP:cytidine 5'-phosphotransferase (EC 2.7.1.48), encoded by csh:Closa_2187 or csh:Closa_1962.
- Uridine + dUTP <=> H+ + UMP + dUDP in the cytosol. dUTP:uridine 5'-phosphotransferase (EC 2.7.1.48), encoded by csh:Closa_2187 or csh:Closa_1962.
- dGTP + Uridine <=> H+ + UMP + dGDP in the cytosol. dGTP:uridine 5'-phosphotransferase (EC 2.7.1.48), encoded by csh:Closa_2187 or csh:Closa_1962.
- GTP + Uridine <=> GDP + H+ + UMP in the cytosol. GTP:uridine 5'-phosphotransferase (EC 2.7.1.48), encoded by csh:Closa_2187 or csh:Closa_1962.
- UTP + Uridine <=> UDP + H+ + UMP in the cytosol. UTP:uridine 5'-phosphotransferase (EC 2.7.1.48), encoded by csh:Closa_2187 or csh:Closa_1962.
- Uridine + dCTP <=> H+ + UMP + dCDP in the cytosol. dCTP:uridine 5'-phosphotransferase (EC 2.7.1.48), encoded by csh:Closa_2187 or csh:Closa_1962.
- Uridine + TTP <=> H+ + UMP + dTDP in the cytosol. dTTP:uridine 5'-phosphotransferase (EC 2.7.1.48), encoded by csh:Closa_2187 or csh:Closa_1962.
- ATP + Uridine <=> ADP + H+ + UMP in the cytosol. ATP:uridine 5'-phosphotransferase (EC 2.7.1.48), encoded by csh:Closa_2187 or csh:Closa_1962.
- dATP + Uridine <=> H+ + UMP + dADP in the cytosol. dATP:uridine 5'-phosphotransferase (EC 2.7.1.48), encoded by csh:Closa_2187 or csh:Closa_1962.
- dATP + Cytidine <=> CMP + H+ + dADP in the cytosol. dATP:cytidine 5'-phosphotransferase (EC 2.7.1.48), encoded by csh:Closa_2187 or csh:Closa_1962.
- TTP + Cytidine <=> dTDP + CMP + H+ in the cytosol. dTTP:cytidine 5'-phosphotransferase (EC 2.7.1.48), encoded by csh:Closa_2187 or csh:Closa_1962.
- ATP + H+ + dTMP <=> ADP + dTDP in the cytosol. Thymidylate Kinase (EC 2.7.4.12, 2.7.4.13, 2.7.4.9), encoded by fal:FRAAL6580.
- CDP + trdrd <=> dCDP + H2O + trdox in the cytosol. 2'-Deoxycytidine diphosphate:oxidized-thioredoxin 2'-oxidoreductase (EC 1.17.4.1), encoded by nfn:NFRAN_1857 or bpro:PMF13cell1_04847 or rum:CK1_09740 or hdh:G5B40_05200 or saf:SULAZ_0115 or dai:Desaci_0176 or csh:Closa_1635 or mkr:MKOR_38700.
- ATP + H+ + dCMP <=> ADP + dCDP in the cytosol. Cytidylate Kinase (EC 2.7.4.14, 2.7.4.25), encoded by cle:Clole_1142 or csh:Closa_2028 or anr:Ana3638_08375 or rho:RHOM_07605 or csh:Closa_0958.
- dCTP + Cytidine <=> CMP + H+ + dCDP in the cytosol. dCTP:cytidine 5'-phosphotransferase (EC 2.7.1.48), encoded by csh:Closa_2187 or csh:Closa_1962.
- NADPH + H+ + trdox <=> NADP + trdrd in the cytosol. Thioredoxin Reductase (Nadph) (EC 1.6.4.5, 1.8.1.9), encoded by tsm:ASU32_13775 or txy:Thexy_0250 or acac:EYQ97_12300 or bprs:CK3_07190 or lacy:A4V08_06215 or mye:AB431_13555 or hli:HLI_10500 or bpro:PMF13cell1_03200 or dfg:B0537_02835 or csh:Closa_0612 or dms:E8L03_13125.
- UDP + trdrd <=> dUDP + H2O + trdox in the cytosol. 2'-Deoxyuridine 5'-diphosphate:oxidized-thioredoxin (EC 1.17.4.1), encoded by nfn:NFRAN_1857 or bpro:PMF13cell1_04847 or rum:CK1_09740 or hdh:G5B40_05200 or saf:SULAZ_0115 or dai:Desaci_0176 or csh:Closa_1635 or mkr:MKOR_38700.
- dUTP + Cytidine <=> CMP + H+ + dUDP in the cytosol. dUTP:cytidine 5'-phosphotransferase (EC 2.7.1.48), encoded by csh:Closa_2187 or csh:Closa_1962.
- ATP + H+ + dUMP <=> ADP + dUDP in the cytosol. ATP:dUMP phosphotransferase (EC 2.7.4.4, 2.7.4.9), encoded by fal:FRAAL6580.
- CTP + trdrd <=> dCTP + H2O + trdox in the cytosol. 2'-Deoxyuridine 5'-Triphosphate:Oxydized-Thioredoxin 2'-Oxidoreductase (EC 1.17.4.2), encoded by cace:CACET_c36640.
- H2O + H+ + dCTP <=> NH3 + dUTP in the cytosol. Dctp Deaminase (EC 3.5.4.13), encoded by cbut:ATN24_15580.
- dUTP + H2O => dUMP + PPi + 2 H+ in the cytosol. Dutp Pyrophosphatase (EC 3.6.1.19, 3.6.1.23), encoded by ntr:B0W44_04475 or csh:Closa_2507 or csh:Closa_0694.
- H2O + dUMP => Deoxyuridine + Phosphate in the cytosol. 5'-Nucleotidase (Dump) (EC 3.1.3.5), encoded by csh:Closa_3590 or bih:BIP78_1623 or elm:ELI_2095 or bpro:PMF13cell1_04066 or pvo:PVOR_03923 or gpa:GPA_27650 or pswu:SY83_03090 or plut:EI981_24425.
- H2O + H+ + Deoxycytidine <=> NH3 + Deoxyuridine in the cytosol. Deoxycytidine aminohydrolase (EC 3.5.4.14, 3.5.4.5), encoded by csh:Closa_1683.
- H2O + H+ + dCMP <=> NH3 + dUMP in the cytosol. Dcmp Aminohydrolase (EC 3.5.4.12), encoded by csh:Closa_0346.
- 5-10-Methylenetetrahydrofolate + dUMP => dTMP + Dihydrofolate in the cytosol. 5,10-Methylenetetrahydrofolate:dUMP C-methyltransferase (EC 2.1.1.45), encoded by lacy:A4V08_27120.
- dTMP + H2O => Thymidine + Phosphate in the cytosol. 5'-nucleotidase (dTMP) (EC 3.1.3.35, 3.1.3.5), encoded by csh:Closa_3590 or bih:BIP78_1623 or elm:ELI_2095 or bpro:PMF13cell1_04066 or pvo:PVOR_03923 or gpa:GPA_27650 or pswu:SY83_03090 or plut:EI981_24425.
- UTP + trdrd <=> H2O + dUTP + trdox in the cytosol. 2'-Deoxyuridine 5'-Triphosphate:Oxydized-Thioredoxin 2'-Oxidoreductase (EC 1.17.4.2), encoded by cace:CACET_c36640.
- dGTP + Cytidine <=> CMP + H+ + dGDP in the cytosol. dGTP:cytidine 5'-phosphotransferase (EC 2.7.1.48), encoded by csh:Closa_2187 or csh:Closa_1962.
- S-Dihydroorotate + NAD <=> Orotate + NADH + H+ in the cytosol. (S)-Dihydroorotate:Nad+ Oxidoreductase (EC 1.3.1.14, 1.3.3.2), encoded by tsu:Tresu_2513 or metm:MSMTP_2882 or csh:Closa_1600 or dde:Dde_0056.
- dCMP + H2O => Deoxycytidine + Phosphate in the cytosol. 5'-Nucleotidase (Dcmp) (EC 3.1.3.-, 3.1.3.5), encoded by csh:Closa_3590 or bih:BIP78_1623 or elm:ELI_2095 or bpro:PMF13cell1_04066 or pvo:PVOR_03923 or gpa:GPA_27650 or pswu:SY83_03090 or plut:EI981_24425.
- CMP + H2O => Cytidine + Phosphate in the cytosol. Cytidine-5'-Monophosphate Phosphohydrolase (EC 3.1.3.5, 3.1.3.91), encoded by csh:Closa_3590 or bih:BIP78_1623 or elm:ELI_2095 or bpro:PMF13cell1_04066 or pvo:PVOR_03923 or gpa:GPA_27650 or pswu:SY83_03090 or plut:EI981_24425.
- UTP + Cytidine <=> UDP + CMP + H+ in the cytosol. UTP:cytidine 5'-phosphotransferase (EC 2.7.1.48), encoded by csh:Closa_2187 or csh:Closa_1962.
- ATP + Cytidine <=> ADP + CMP + H+ in the cytosol. ATP:cytidine 5'-phosphotransferase (EC 2.7.1.-, 2.7.1.213, 2.7.1.48), encoded by csh:Closa_2187 or csh:Closa_1962.
- GTP + Cytidine <=> GDP + CMP + H+ in the cytosol. GTP:cytidine 5'-phosphotransferase (EC 2.7.1.-, 2.7.1.48), encoded by csh:Closa_2187 or csh:Closa_1962.
- H2O + 2 ATP + L-Glutamine + H2CO3 => 2 ADP + Phosphate + L-Glutamate + 2 H+ + Carbamoylphosphate in the cytosol. CARBPSYN-RXN (EC 6.3.5.5), encoded by csci:HDCHBGLK_01948 or ckl:CKL_2374 or ctc:CTC_01706 or cbol:CGC65_06940 or csh:Closa_1281 or haxi:HAALTHF_04080n.
- L-Aspartate + Carbamoylphosphate => N-Carbamoyl-L-aspartate + Phosphate + H+ in the cytosol. ASPCARBTRANS-RXN (EC 2.1.3.2), encoded by csh:Closa_2186 or csh:Closa_2185.
- H+ + N-Carbamoyl-L-aspartate <=> H2O + S-Dihydroorotate in the cytosol. Dihydroorotase (EC 3.5.2.3), encoded by axe:P40_21475 or spsy:AZE41_18160 or csh:Closa_4136.
- ATP + CMP + H+ <=> ADP + CDP in the cytosol. Cytidylate Kinase (EC 2.7.4.14, 2.7.4.25), encoded by cle:Clole_1142 or csh:Closa_2028 or anr:Ana3638_08375 or rho:RHOM_07605 or csh:Closa_0958.
- H+ + Orotidylic acid => CO2 + UMP in the cytosol. ODCase (EC 4.1.1.23), encoded by csh:Closa_1598.
- Hydracrylic acid + NADP <=> 3-Oxopropanoate + NADPH + H+ in the cytosol. 3-Hydroxypropionate:Nadp+ Oxidoreductase (EC 1.1.1.-, 1.1.1.298), encoded by bbw:BDW_04535 or coj:CORN_1035.
- H2O + UDP-glucose => 2 H+ + Glucose-1-phosphate + UMP in the cytosol. Udpglucose Pyrophosphohydrolase (EC 3.6.1.45, 3.6.1.8, 3.6.1.9), encoded by arf:AR1Y2_0359.
- Dihydrothymine + NAD <=> Thymine + NADH + H+ in the cytosol. 5,6-Dihydrothymine:NAD+ oxidoreductase (EC 1.3.1.1), encoded by dov:DSCO28_56600.
- 5-Methylcytosine + H2O + H+ <=> Thymine + NH3 in the cytosol. 5-Methylcytosine aminohydrolase (EC 3.5.4.1), encoded by loki:Lokiarch_40350.
- H2O + Hydrouracil <=> 3-Ureidopropanoate + H+ in the cytosol. Dihydropyrimidinase (EC 3.5.2.2), encoded by csh:Closa_1037 or cbol:CGC65_18560.
- H2O + 2 H+ + 3-Ureidopropanoate => CO2 + NH3 + beta-Alanine in the cytosol. Beta-ureidopropionase (EC 3.5.1.6), encoded by rbn:RBXJA2T_00395.
- H2O + Dihydrothymine <=> 3-Ureidoisobutyrate + H+ in the cytosol. 5,6-Dihydrothymine amidohydrolase (EC 3.5.2.2), encoded by csh:Closa_1037 or cbol:CGC65_18560.
- H2O + 2 H+ + 3-Ureidoisobutyrate => L-3-Amino-isobutyrate + CO2 + NH3 in the cytosol. 3-Ureidoisobutyrate amidohydrolase (EC 3.5.1.6), encoded by rbn:RBXJA2T_00395.
- 2',3'-Cyclic UMP + H2O <=> 3'-UMP + H+ in the cytosol. 2',3'-Cyclic UMP 3'-nucleotidohydrolase (EC 3.1.4.16), encoded by pvo:PVOR_03923 or pswu:SY83_03090 or ova:OBV_40530 or plut:EI981_24425.
- H2O + 3'-UMP => Phosphate + Uridine in the cytosol. 3'-nucleotidase (3'-UMP) (EC 3.1.3.6), encoded by pvo:PVOR_03923 or pswu:SY83_03090 or ova:OBV_40530 or plut:EI981_24425.
- 2',3'-Cyclic CMP + H2O <=> 3'-CMP + H+ in the cytosol. 2',3'-Cyclic CMP 3'-nucleotidohydrolase (EC 3.1.4.16), encoded by pvo:PVOR_03923 or pswu:SY83_03090 or ova:OBV_40530 or plut:EI981_24425.
- H2O + 3'-CMP => Phosphate + Cytidine in the cytosol. 3'-nucleotidase (3'-cMP) (EC 3.1.3.6), encoded by pvo:PVOR_03923 or pswu:SY83_03090 or ova:OBV_40530 or plut:EI981_24425.
- Cytosine + H2O + H+ => NH3 + Uracil in the cytosol. Cytosine aminohydrolase (EC 3.5.4.1), encoded by loki:Lokiarch_40350.
- CTP + H2O => PPi + CMP + 2 H+ in the cytosol. Ctp Diphosphohydrolase (Diphosphate-Forming) (EC 3.6.1.-, 3.6.1.65, 3.6.1.8), encoded by arf:AR1Y2_0359.
- H2O + UTP => PPi + 2 H+ + UMP in the cytosol. Uridine triphosphate pyrophosphohydrolase (EC 3.6.1.19, 3.6.1.8), encoded by arf:AR1Y2_0359.
- H2O + CTP + H+ <=> NH3 + UTP in the cytosol. CTP aminohydrolase (EC 3.5.4.13), encoded by cbut:ATN24_15580.
- H2O + ATP + L-Glutamine + UTP => ADP + Phosphate + L-Glutamate + CTP + 2 H+ in the cytosol. CTP synthase (EC 6.3.4.2), encoded by csh:Closa_2971.
- ATP + NH3 + UTP => ADP + Phosphate + CTP + 2 H+ in the cytosol. Utp:Ammonia Ligase (Adp-Forming) (EC 6.3.4.2), encoded by csh:Closa_2971.

Subsystem: Pyrimidine metabolism